KBase model GCF_000019845.1: Fatty acid biosynthesis
Organism: Beijerinckia indica subsp. indica ATCC 9039
30 reactions and 26 genes.
The model file names no subsystems; reactions are grouped by the subsystem or pathway that their identifiers have in BiGG, VMH, KEGG or MetaCyc, so a group may be only a fragment of its pathway.

- ATP + H2CO3 + Holo-[carboxylase] ⇌ ADP + Phosphate + H+ + Carboxybiotin-carboxyl-carrier protein in the cytosol. biotin-carboxyl-carrier-protein:carbon-dioxide ligase (ADP-forming) (EC 6.3.4.14), encoded by BIND_RS06800 and BIND_RS06805.
- NADH + 2 H+ + (2E)-Dodecenoyl-[acp] → NAD + Dodecanoyl-ACP in the cytosol. Dodecanoyl-[acyl-carrier protein]:malonyl-CoA C-acyltransferase(decarboxylating, oxoacyl- and enoyl-reducing) (EC 1.3.1.9, 2.3.1.86), encoded by BIND_RS05600 and BIND_RS01680 and BIND_RS01005.
- Dodecanoyl-ACP + Malonyl-acyl-carrierprotein- → CO2 + 3-oxotetradecanoyl-acp + ACP in the cytosol. dodecanoyl-[acyl-carrier-protein]:malonyl-[acyl-carrier-protein] C-acyltransferase (decarboxylating) (EC 2.3.1.179, 2.3.1.180, 2.3.1.41), encoded by (BIND_RS17145 and BIND_RS11610 and BIND_RS15275 and BIND_RS17720 and BIND_RS12930) or BIND_RS01685.
- NADP + HMA ⇌ NADPH + 3-oxotetradecanoyl-acp in the cytosol. (3R)-3-Hydroxytetradecanoyl-[acyl-carrier-protein]:NADP+ oxidoreductase (EC 1.1.1.100, 2.3.1.85, 2.3.1.86), encoded by BIND_RS00190 and BIND_RS11625 and BIND_RS07515 and BIND_RS15025 and BIND_RS10555 and BIND_RS14585 and BIND_RS06475 and BIND_RS07390 and BIND_RS11820.
- CoA + H+ + hexadecanoyl-acp ⇌ Palmitoyl-CoA + ACP in the cytosol. [Acyl-carrier-protein] acetyltransferase, encoded by BIND_RS11630.
- H+ + Malonyl-CoA + ACP ⇌ CoA + Malonyl-acyl-carrierprotein- in the cytosol. Malonyl-CoA:[acyl-carrier-protein] S-malonyltransferase (EC 2.3.1.39, 2.3.1.85, 2.3.1.86), encoded by BIND_RS11630.
- Butyryl-ACP + Malonyl-acyl-carrierprotein- → CO2 + 3-Oxohexanoyl-[acp] + ACP in the cytosol. butyryl-[acyl-carrier protein]:malonyl-[acyl-carrier-protein] C-acyltransferase (decarboxylating) (EC 2.3.1.179, 2.3.1.180, 2.3.1.41), encoded by (BIND_RS17145 and BIND_RS11610 and BIND_RS15275 and BIND_RS17720 and BIND_RS12930) or BIND_RS01685.
- NADP + D-3-Hydroxyhexanoyl-[acp] ⇌ NADPH + 3-Oxohexanoyl-[acp] in the cytosol. (3R)-3-Hydroxyhexanoyl-[acyl-carrier-protein]:NADP+ oxidoreductase (EC 1.1.1.100, 2.3.1.85, 2.3.1.86), encoded by BIND_RS00190 and BIND_RS11625 and BIND_RS07515 and BIND_RS15025 and BIND_RS10555 and BIND_RS14585 and BIND_RS06475 and BIND_RS07390 and BIND_RS11820.
- Acetyl-CoA + ACP ⇌ CoA + Acetyl-ACP in the cytosol. acetyl-CoA:[acyl-carrier-protein] S-acetyltransferase (EC 2.3.1.179, 2.3.1.180, 2.3.1.38), encoded by BIND_RS17145 and BIND_RS11610 and BIND_RS15275 and BIND_RS17720 and BIND_RS12930.
- Malonyl-acyl-carrierprotein- + Acetyl-ACP → CO2 + Acetoacetyl-ACP + ACP in the cytosol. Acyl-[acyl-carrier-protein]:malonyl-[acyl-carrier-protein] C-acyltransferase (decarboxylating) (EC 2.3.1.179, 2.3.1.180, 2.3.1.41), encoded by (BIND_RS17145 and BIND_RS11610 and BIND_RS15275 and BIND_RS17720 and BIND_RS12930) or BIND_RS01685.
- NADP + (R)-3-Hydroxybutanoyl-[acyl-carrier protein] ⇌ NADPH + Acetoacetyl-ACP in the cytosol. (3R)-3-Hydroxybutanoyl-[acyl-carrier protein]:NADP+ oxidoreductase (EC 1.1.1.100, 2.3.1.85, 2.3.1.86), encoded by BIND_RS00190 and BIND_RS11625 and BIND_RS07515 and BIND_RS15025 and BIND_RS10555 and BIND_RS14585 and BIND_RS06475 and BIND_RS07390 and BIND_RS11820.
- H2O + 2 NADP + CO2 + Myristoyl-ACP + ACP → 2 NADPH + 2 H+ + Dodecanoyl-ACP + Malonyl-acyl-carrierprotein- in the cytosol. fatty-acyl-ACP synthase (n-C14:0ACP), mitochondrial, no gene assigned.
- H+ + Hexanoyl-ACP + Malonyl-acyl-carrierprotein- → CO2 + 3-oxooctanoyl-acp + ACP in the cytosol. hexanoyl-[acyl-carrier protein]:malonyl-[acyl-carrier-protein] C-acyltransferase (decarboxylating) (EC 2.3.1.179, 2.3.1.180, 2.3.1.41), encoded by (BIND_RS17145 and BIND_RS11610 and BIND_RS15275 and BIND_RS17720 and BIND_RS12930) or BIND_RS01685.
- NADP + (R)-3-Hydroxyoctanoyl-[acyl-carrier protein] ⇌ NADPH + H+ + 3-oxooctanoyl-acp in the cytosol. (3R)-3-Hydroxyoctanoyl-[acyl-carrier-protein]:NADP+ oxidoreductase (EC 1.1.1.100, 2.3.1.85, 2.3.1.86), encoded by BIND_RS00190 and BIND_RS11625 and BIND_RS07515 and BIND_RS15025 and BIND_RS10555 and BIND_RS14585 and BIND_RS06475 and BIND_RS07390 and BIND_RS11820.
- Decanoyl-ACP + Malonyl-acyl-carrierprotein- → CO2 + 3-oxododecanoyl-acp + ACP in the cytosol. Decanoyl-[acyl-carrier protein]:malonyl-[acyl-carrier-protein] C-acyltransferase (decarboxylating) (EC 2.3.1.179, 2.3.1.180, 2.3.1.41), encoded by (BIND_RS17145 and BIND_RS11610 and BIND_RS15275 and BIND_RS17720 and BIND_RS12930) or BIND_RS01685.
- NADP + D-3-Hydroxydodecanoyl-[acp] ⇌ NADPH + 3-oxododecanoyl-acp in the cytosol. (3R)-3-Hydroxydodecanoyl-[acyl-carrier-protein]:NADP+ oxidoreductase (EC 1.1.1.100, 2.3.1.85, 2.3.1.86), encoded by BIND_RS00190 and BIND_RS11625 and BIND_RS07515 and BIND_RS15025 and BIND_RS10555 and BIND_RS14585 and BIND_RS06475 and BIND_RS07390 and BIND_RS11820.
- Myristoyl-ACP + Malonyl-acyl-carrierprotein- → CO2 + 3-oxohexadecanoyl-acp + ACP in the cytosol. Tetradecanoyl-[acyl-carrier protein]:malonyl-[acyl-carrier-protein] C-acyltransferase (decarboxylating) (EC 2.3.1.179, 2.3.1.180, 2.3.1.41), encoded by (BIND_RS17145 and BIND_RS11610 and BIND_RS15275 and BIND_RS17720 and BIND_RS12930) or BIND_RS01685.
- NADP + R-3-hydroxypalmitoyl-acyl-carrierprotein- ⇌ NADPH + 3-oxohexadecanoyl-acp in the cytosol. (3R)-3-Hydroxypalmitoyl-[acyl-carrier-protein]:NADP+ oxidoreductase (EC 1.1.1.100, 2.3.1.85, 2.3.1.86), encoded by BIND_RS00190 and BIND_RS11625 and BIND_RS07515 and BIND_RS15025 and BIND_RS10555 and BIND_RS14585 and BIND_RS06475 and BIND_RS07390 and BIND_RS11820.
- Octanoyl-ACP + Malonyl-acyl-carrierprotein- → CO2 + 3-oxodecanoyl-acp + ACP in the cytosol. Octanoyl-[acyl-carrier protein]:malonyl-[acyl-carrier-protein] C-acyltransferase (decarboxylating) (EC 2.3.1.179, 2.3.1.180, 2.3.1.41), encoded by (BIND_RS17145 and BIND_RS11610 and BIND_RS15275 and BIND_RS17720 and BIND_RS12930) or BIND_RS01685.
- NADP + (R)-3-Hydroxydecanoyl-[acyl-carrier protein] ⇌ NADPH + H+ + 3-oxodecanoyl-acp in the cytosol. (3R)-3-Hydroxydecanoyl-[acyl-carrier-protein]:NADP+ oxidoreductase (EC 1.1.1.100, 2.3.1.85, 2.3.1.86), encoded by BIND_RS00190 and BIND_RS11625 and BIND_RS07515 and BIND_RS15025 and BIND_RS10555 and BIND_RS14585 and BIND_RS06475 and BIND_RS07390 and BIND_RS11820.
- NADH + 2 H+ + (2E)-Decenoyl-[acp] → NAD + Decanoyl-ACP in the cytosol. Decanoyl-[acyl-carrier protein]:malonyl-CoA C-acyltransferase(decarboxylating, oxoacyl- and enoyl-reducing) (EC 1.3.1.9, 2.3.1.86), encoded by BIND_RS05600 and BIND_RS01680 and BIND_RS01005.
- NADH + 2 H+ + But-2-enoyl-[acyl-carrier protein] → NAD + Butyryl-ACP in the cytosol. Butyryl-[acyl-carrier protein]:malonyl-CoA C-acyltransferase(decarboxylating, oxoacyl- and enoyl-reducing) (EC 1.3.1.9, 2.3.1.86), encoded by BIND_RS05600 and BIND_RS01680 and BIND_RS01005.
- NADH + H+ + (2E)-Octadecenoyl-[acp] ⇌ NAD + Stearoyl-[acyl-carrier protein] in the cytosol. rxn07579 (EC 1.3.1.-, 1.3.1.9), encoded by BIND_RS05600 and BIND_RS01680 and BIND_RS01005.
- ATP + CoA + hexadecenoate → PPi + AMP + Hexadecenoyl-CoA in the cytosol. fatty-acid--CoA ligase (hexadecenoate), peroxisomal, encoded by BIND_RS08910 and BIND_RS17440 and BIND_RS09585 and BIND_RS13060.
- NADH + H+ + (2E)-Octenoyl-[acp] → NAD + Octanoyl-ACP in the cytosol. Octanoyl-[acyl-carrier protein]:malonyl-CoA C-acyltransferase(decarboxylating, oxoacyl- and enoyl-reducing) (EC 1.3.1.9, 2.3.1.86), encoded by BIND_RS05600 and BIND_RS01680 and BIND_RS01005.
- ATP + CoA + Palmitate → PPi + AMP + H+ + Palmitoyl-CoA in the cytosol. Palmitate:CoA ligase (AMP-forming) (EC 6.2.1.3), encoded by BIND_RS08910 and BIND_RS17440 and BIND_RS09585 and BIND_RS13060.
- ATP + Acetyl-CoA + H2CO3 ⇌ ADP + Phosphate + H+ + Malonyl-CoA in the cytosol. Acetyl-CoA:carbon-dioxide ligase (ADP-forming) (EC 6.4.1.2), encoded by BIND_RS06690 or BIND_RS06690.
- NADH + H+ + (2E)-Hexadecenoyl-[acp] → NAD + hexadecanoyl-acp in the cytosol. Hexadecanoyl-[acyl-carrier protein]:malonyl-CoA C-acyltransferase(decarboxylating, oxoacyl- and enoyl-reducing) (EC 1.3.1.9, 2.3.1.86), encoded by BIND_RS05600 and BIND_RS01680 and BIND_RS01005.
- NADH + 2 H+ + (2E)-Tetradecenoyl-[acp] → NAD + Myristoyl-ACP in the cytosol. Tetradecanoyl-[acyl-carrier protein]:malonyl-CoA C-acyltransferase(decarboxylating, oxoacyl- and enoyl-reducing) (EC 1.3.1.9, 2.3.1.86), encoded by BIND_RS05600 and BIND_RS01680 and BIND_RS01005.
- NADH + H+ + (2E)-Hexenoyl-[acp] → NAD + Hexanoyl-ACP in the cytosol. Hexanoyl-[acyl-carrier protein]:malonyl-CoA C-acyltransferase(decarboxylating, oxoacyl- and enoyl-reducing) (EC 1.3.1.9, 2.3.1.86), encoded by BIND_RS05600 and BIND_RS01680 and BIND_RS01005.